One subsystem of 2807625.3 (emmamglass/PATHGENN), a genome-scale metabolic model of Staphylococcus sp. SM3655: 11 reactions and 14 genes.
The model file names no subsystems; reactions are grouped by the subsystem or pathway that their identifiers have in BiGG, VMH, KEGG or MetaCyc, so a group may be only a fragment of its pathway.
Identifiers like sam:MW1861 are KEGG genes, often of other species, which seem to stand in for this genome's matching genes.

reaction | equation | compartment | EC | gene rule | PMID
5-Hydroxyindoleacetaldehyde:NAD+ oxidoreductase | 5-Hydroxyindoleacetaldehyde + H2O + NAD ⇌ 5-Hydroxyindoleacetate + NADH + 2 H+ | cytosol | 1.2.1.3 | sam:MW1861 or sam:MW2046 or sau:SA0162 | -
Acetyl-CoA:aralkylamine N-acetyltransferase | Serotonin + Acetyl-CoA → N-Acetylserotonin + CoA + H+ | cytosol | 2.3.1.87 | dto:TOL2_C19160 | -
Arylformamidase | N-Formylkynurenine + H2O ⇌ Formate + L-Kynurenine + H+ | cytosol | 3.5.1.9 | smu:SMU_1172c or sply:Q5A_016075 | -
Aryl-formylamine amidohydrolase | 5-Hydroxy-N-formylkynurenine + H2O ⇌ 5-Hydroxykynurenine + Formate + H+ | cytosol | 3.5.1.9 | smu:SMU_1172c or sply:Q5A_016075 | -
N-Formylanthranilate amidohydrolase | Formylanthranilate + H2O ⇌ Formate + H+ + Anthranilate | cytosol | 3.5.1.9 | smu:SMU_1172c or sply:Q5A_016075 | -
Indolepyruvate Decarboxylase | Indolepyruvate + H+ ⇌ CO2 + Indoleacetaldehyde | cytosol | 4.1.1.43, 4.1.1.74 | schr:DWB92_02035 | -
Indole-3-acetaldehyde:NAD+ oxidoreductase | Indoleacetaldehyde + H2O + NAD ⇌ Indoleacetate + NADH + 2 H+ | cytosol | 1.2.1.3 | sam:MW1861 or sam:MW2046 or sau:SA0162 | -
Hydorogen-peroxide:hydrogen-peroxide oxidoreductase | 2 3-Hydroxyanthranilate + 4 O2 → 2 O2- + Cinnavalininate + 2 H2O2 + 2 H+ | cytosol | 1.11.1.21, 1.11.1.6 | sau:SA1170 or rsa:RSal33209_0845 | -
Indole Acetamide Hydrolase | Indole-3-acetamide + H2O → NH3 + Indoleacetate | cytosol | 3.5.1.4 | sau:SA2461 or vei:Veis_0353 or lagg:B0E33_10030 | -
2-Aminomuconate Aminohydrolase | o-Aminomuconate + H2O → 4-Oxalocrotonate + NH3 | cytosol | 3.5.99.5 | mmai:sS8_3505 | -
2-Oxoadipate Dehydrogenase Complex | NAD + CoA + 2-Oxoadipate ⇌ NADH + CO2 + Glutaryl-CoA | cytosol | 1.2.4.2, 1.8.1.4, 2.3.1.61 | sav:SAV1413 | -

Genes: sam:MW1861, sam:MW2046, sau:SA0162, dto:TOL2_C19160, smu:SMU_1172c, sply:Q5A_016075, schr:DWB92_02035, sau:SA1170, rsa:RSal33209_0845, sau:SA2461, vei:Veis_0353, lagg:B0E33_10030, mmai:sS8_3505, sav:SAV1413

Subsystem: Tryptophan metabolism